A KEGG organism pathway
Organism: Bifidobacterium animalis subsp. lactis Bl12 (Prokaryotes > Bacteria > Actinomycetota > Bifidobacterium)
The steps and any description are KEGG's general ones. This genome's genes are matched to them by orthology.

Genes
rnc (BL12_01395): ribonuclease III [K03685; EC 3.1.26.3]
orn (BL12_02665): oligoribonuclease [K13288; EC 3.1.-.-]

The pathway described above: Ribosome biogenesis in eukaryotes - Bifidobacterium animalis subsp. lactis Bl12
KEGG pathway bani03008
Class: Genetic Information Processing > Translation
